Cardiolipin Biosynthesis CL(20:5(5Z,8Z,11Z,14Z,17Z)/20:4(5Z,8Z,11Z,14Z)/18:0/22:6(4Z,7Z,10Z,13Z,16Z,19Z)) (SMP0336520)

Organism: Mus musculus
Category: Metabolite Pathway / Metabolic

Summary
Cardiolipin (CL) is an important component of the inner mitochondrial membrane where it constitutes about 20% of the total lipid composition. It is essential for the optimal function of numerous enzymes that are involved in mitochondrial energy metabolism (Wikipedia). Cardiolipin biosynthesis occurs mainly in the mitochondria, but there also exists an alternative synthesis route for CDP-diacylglycerol that takes place in the endoplasmic reticulum. This second route may supplement this pathway. All membrane-localized enzymes are coloured dark green in the image. First, dihydroxyacetone phosphate (or glycerone phosphate) from glycolysis is used by the cytosolic enzyme glycerol-3-phosphate dehydrogenase [NAD(+)] to synthesize sn-glycerol 3-phosphate. Second, the mitochondrial outer membrane enzyme glycerol-3-phosphate acyltransferase esterifies an acyl-group to the sn-1 position of sn-glycerol 3-phosphate to form 1-acyl-sn-glycerol 3-phosphate (lysophosphatidic acid or LPA). Third, the enzyme 1-acyl-sn-glycerol-3-phosphate acyltransferase converts LPA into phosphatidic acid (PA or 1,2-diacyl-sn-glycerol 3-phosphate) by esterifying an acyl-group to the sn-2 position of the glycerol backbone. PA is then transferred to the inner mitochondrial membrane to continue cardiolipin synthesis. Fourth, magnesium-dependent phosphatidate cytidylyltransferase catalyzes the conversion of PA into CDP-diacylglycerol. Fifth, CDP-diacylglycerol--glycerol-3-phosphate 3-phosphatidyltransferase synthesizes phosphatidylglycerophosphate (PGP). Sixth, phosphatidylglycerophosphatase and protein-tyrosine phosphatase dephosphorylates PGP to form phosphatidylglycerol (PG). Last, cardiolipin synthase catalyzes the synthesis of cardiolipin by transferring a phosphatidyl group from a second CDP-diacylglycerol to PG. It requires a divalent metal cation cofactor.

Reactions among these elements
1. Dihydroxyacetone phosphate + NADH => Glycerol 3-phosphate + NAD; enzyme: Glycerol-3-phosphate dehydrogenase [NAD(+)], cytoplasmic (Gpd1)
2. Eicosapentaenoyl-CoA + Glycerol 3-phosphate => Coenzyme A + LysoPA(20:5(5Z,8Z,11Z,14Z,17Z)/0:0); enzyme: Glycerol-3-phosphate acyltransferase (Gpam)

Proteins
Glycerol-3-phosphate dehydrogenase [NAD(+)], cytoplasmic (Gpd1, P13707); Glycerol-3-phosphate dehydrogenase [NAD(+)], cytoplasmic (Gpd1, Q5DTS5); 1-Acyl-sn-glycerol-3-phosphate acyltransferase epsilon (Agpat5, Q9D1E8); 1-acyl-sn-glycerol-3-phosphate acyltransferase epsilon (Agpat5, Q8CGN6); Phosphatidate cytidylyltransferase 2 (Cds2, Q99L43); Phosphatidate cytidylyltransferase 2 (Cds2, Q6NSU1); CDP-diacylglycerol--glycerol-3-phosphate 3-phosphatidyltransferase, mitochondrial (Pgs1, Q8BHF7); CDP-diacylglycerol--glycerol-3-phosphate 3-phosphatidyltransferase, mitochondrial (Pgs1, Q8R4R7); Phosphatidylglycerophosphatase and protein-tyrosine phosphatase 1 (Ptpmt1, Q66GT5); Phosphatidylglycerophosphatase and protein-tyrosine phosphatase 1 (Ptpmt1, Q9D622); Glycerol-3-phosphate acyltransferase; Cardiolipin synthase

Genes in the diagram
Gpam, Crls1

Metabolites
Arachidonyl-CoA; CDP-DG(18:0/22:6(4Z,7Z,10Z,13Z,16Z,19Z)); Coenzyme A; Cytidine monophosphate; Cytidine triphosphate; Dihydroxyacetone phosphate; Eicosapentaenoyl-CoA; Glycerol 3-phosphate; Hydrogen Ion; LysoPA(20:5(5Z,8Z,11Z,14Z,17Z)/0:0); NAD; NADH; PA(20:5(5Z,8Z,11Z,14Z,17Z)/20:4(5Z,8Z,11Z,14Z)); PG(16:0/16:0); Phosphate; Pyrophosphate; Water

References
PMID 3027100, PMID 3755721, PMID 3015943, PMID 1721057, PMID 16682971, PMID 16141072